One subsystem of iFF708 (Sophlechim/Modelagem-in-silico-de-plataformas-microbianas-em-escala-gen-mica), a genome-scale metabolic model of Saccharomyces cerevisiae S288C: 4 reactions and 4 genes.

- UDP-glucose_C15H24N2O17P2 → UDP_C9H14N2O12P2 + glycogen_C24H42O21 in the cytosol. Glycogen [starch] synthase isoform 1 (EC 2.4.1.11), encoded by GSY1 [YFR015C].
- phosphate_H3O4P + glycogen_C24H42O21 → D-glucose 1-phosphate_C6H13O9P in the cytosol. Glycogen phosphorylase (EC 2.4.1.1), encoded by GPH1 [YPR160W].
- phosphate_H3O4P + glycogen_C24H42O21 → D-glucose 1-phosphate_C6H13O9P in the cytosol. 1,4-alpha-glucan-branching enzyme (EC 2.4.1.18), encoded by GLC3 [YEL011W].
- UDP-glucose_C15H24N2O17P2 → UDP_C9H14N2O12P2 + glycogen_C24H42O21 in the cytosol. Glycogen [starch] synthase isoform 2 (EC 2.4.1.11), encoded by GSY2 [YLR258W].

Subsystem: Glycogen metabolism